HOT1A3_Union_nogap_model_SEED_model (wosnat/HOT1A3-model): Metabolism of xenobiotics by cytochrome P450
Organism: an organism or community that the file does not name
19 reactions and 13 genes.
The model file names no subsystems; reactions are grouped by the subsystem or pathway that their identifiers have in BiGG, VMH, KEGG or MetaCyc, so a group may be only a fragment of its pathway.

reaction | equation | compartment | EC | gene rule | PMID
1 1 dichloroethylene epoxide glutathione S chloroepoxyethyltransferase 2 S glutathionylacetyl chloride forming | GSH + 2,2-Dichlorooxirane <-> H+ + Cl- + 2-(S-Glutathionyl)acetyl chloride | cytosol_0 | 2.5.1.18 | ACZ81_RS15455 or ACZ81_RS00775 or ACZ81_RS19825 or ACZ81_RS18235 or ACZ81_RS14980 or ACZ81_RS08480 | -
chloroacetyl chloride glutathione S chloroacetyltransferase | GSH + Chloroacetyl chloride <-> H+ + Cl- + S-(2-Chloroacetyl)glutathione | cytosol_0 | 2.5.1.18 | ACZ81_RS18235 or ACZ81_RS19825 or ACZ81_RS15455 or ACZ81_RS00775 or ACZ81_RS08480 or ACZ81_RS14980 | -
2 S glutathionylacetyl chloride glutathione 2 S glutathionylacetyltransferase | GSH + 2-(S-Glutathionyl)acetyl chloride <-> H+ + Cl- + 2-(S-Glutathionyl)acetyl glutathione | cytosol_0 | 2.5.1.18 | ACZ81_RS14980 or ACZ81_RS08480 or ACZ81_RS15455 or ACZ81_RS00775 or ACZ81_RS19825 or ACZ81_RS18235 | -
trichloroethene glutathione S 1 2 dichlorovinyltransferase | GSH + TCE <-> H+ + Cl- + DCVG | cytosol_0 | 2.5.1.18 | ACZ81_RS00775 or ACZ81_RS15455 or ACZ81_RS19825 or ACZ81_RS18235 or ACZ81_RS08480 or ACZ81_RS14980 | -
1R glutathionyl 2R hydroxy 1 2 dihydronaphthalene glutathione lyase epoxide forming | GSH + (1S,2R)-Naphthalene epoxide <-> (1R)-Glutathionyl-(2R)-hydroxy-1,2-dihydronaphthalene | cytosol_0 | 2.5.1.18 | ACZ81_RS14980 or ACZ81_RS08480 or ACZ81_RS18235 or ACZ81_RS19825 or ACZ81_RS00775 or ACZ81_RS15455 | -
1 nitro 7 hydroxy 8 glutathionyl 7 8 dihydronaphthalene glutathione lyase epoxide forming | GSH + 1-Nitronaphthalene-7,8-oxide <-> 1-Nitro-7-hydroxy-8-glutathionyl-7,8-dihydronaphthalene | cytosol_0 | 2.5.1.18 | ACZ81_RS18235 or ACZ81_RS19825 or ACZ81_RS15455 or ACZ81_RS00775 or ACZ81_RS08480 or ACZ81_RS14980 | -
1 2 dibromoethane glutathione ethylenetransferase episulfonium forming | GSH + 1,2-Dibromoethane <-> H+ + 2 HBr + Glutathione episulfonium ion | cytosol_0 | 2.5.1.18 | ACZ81_RS14980 or ACZ81_RS08480 or ACZ81_RS00775 or ACZ81_RS15455 or ACZ81_RS19825 or ACZ81_RS18235 | -
2 bromoacetaldehyde glutathione S formylmethyltransferase | GSH + 2-Bromoacetaldehyde <-> H+ + HBr + S-(Formylmethyl)glutathione | cytosol_0 | 2.5.1.18 | ACZ81_RS08480 or ACZ81_RS14980 or ACZ81_RS18235 or ACZ81_RS19825 or ACZ81_RS00775 or ACZ81_RS15455 | -
1 nitro 7 glutathionyl 8 hydroxy 7 8 dihydronaphthalene glutathione lyase epoxide forming | GSH + 1-Nitronaphthalene-7,8-oxide <-> 1-Nitro-7-glutathionyl-8-hydroxy-7,8-dihydronaphthalene | cytosol_0 | 2.5.1.18 | ACZ81_RS08480 or ACZ81_RS14980 or ACZ81_RS00775 or ACZ81_RS15455 or ACZ81_RS18235 or ACZ81_RS19825 | -
1R hydroxy 2R glutathionyl 1 2 dihydronaphthalene glutathione lyase epoxide forming | GSH + (1R,2S)-Naphthalene epoxide <-> (1R)-Hydroxy-(2R)-glutathionyl-1,2-dihydronaphthalene | cytosol_0 | 2.5.1.18 | ACZ81_RS19825 or ACZ81_RS18235 or ACZ81_RS15455 or ACZ81_RS00775 or ACZ81_RS08480 or ACZ81_RS14980 | -
1 nitro 5 hydroxy 6 glutathionyl 5 6 dihydronaphthalene glutathione lyase epoxide forming | GSH + 1-Nitronaphthalene-5,6-oxide <-> 1-Nitro-5-hydroxy-6-glutathionyl-5,6-dihydronaphthalene | cytosol_0 | 2.5.1.18 | ACZ81_RS14980 or ACZ81_RS08480 or ACZ81_RS19825 or ACZ81_RS18235 or ACZ81_RS00775 or ACZ81_RS15455 | -
S 2 2 dichloro 1 hydroxyethyl glutathione 2 2 dichloroacetaldehyde lyase glutathione forming | GSH + 2,2-Dichloroacetaldehyde <-> S-(2,2-Dichloro-1-hydroxy)ethyl glutathione | cytosol_0 | 2.5.1.18 | ACZ81_RS00775 or ACZ81_RS15455 or ACZ81_RS19825 or ACZ81_RS18235 or ACZ81_RS08480 or ACZ81_RS14980 | -
1 nitro 5 glutathionyl 6 hydroxy 5 6 dihydronaphthalene glutathione lyase epoxide forming | GSH + 1-Nitronaphthalene-5,6-oxide <-> 1-Nitro-5-glutathionyl-6-hydroxy-5,6-dihydronaphthalene | cytosol_0 | 2.5.1.18 | ACZ81_RS00775 or ACZ81_RS15455 or ACZ81_RS18235 or ACZ81_RS19825 or ACZ81_RS08480 or ACZ81_RS14980 | -
3 4 dihydro 3 hydroxy 4 S glutathionyl bromobenzene glutathione lyase epoxide forming | GSH + Bromobenzene-3,4-oxide <-> 3,4-Dihydro-3-hydroxy-4-S-glutathionyl bromobenzene | cytosol_0 | 2.5.1.18 | ACZ81_RS14980 or ACZ81_RS08480 or ACZ81_RS19825 or ACZ81_RS18235 or ACZ81_RS00775 or ACZ81_RS15455 | -
1S hydroxy 2S glutathionyl 1 2 dihydronaphthalene glutathione lyase epoxide forming | GSH + (1S,2R)-Naphthalene epoxide <-> (1S)-Hydroxy-(2S)-glutathionyl-1,2-dihydronaphthalene | cytosol_0 | 2.5.1.18 | ACZ81_RS14980 or ACZ81_RS08480 or ACZ81_RS15455 or ACZ81_RS00775 or ACZ81_RS18235 or ACZ81_RS19825 | -
Trichloroethanol:NAD+ oxidoreductase | NADH + H+ + Chloral hydrate <-> H2O + NAD + Trichloroethanol | cytosol_0 | 1.1.1.1 | ACZ81_RS02770 or ACZ81_RS07000 or ACZ81_RS01595 or ACZ81_RS08955 or ACZ81_RS11285 or ACZ81_RS15075 or ACZ81_RS15785 | -
7 8 dihydro 7 hydroxy 8 S glutathionyl benzoapyrene hydrolase | GSH + Benzo[a]pyrene-7,8-diol <-> H2O + 7,8-Dihydro-7-hydroxy-8-S-glutathionyl-benzo[a]pyrene | cytosol_0 | 2.5.1.18 | ACZ81_RS18235 or ACZ81_RS19825 or ACZ81_RS00775 or ACZ81_RS15455 or ACZ81_RS14980 or ACZ81_RS08480 | -
2 3 dihydro 2 S glutathionyl 3 hydroxy bromobenzene glutathione lyase epoxide forming | GSH + Bromobenzene-2,3-oxide <-> 2,3-Dihydro-2-S-glutathionyl-3-hydroxy bromobenzene | cytosol_0 | 2.5.1.18 | ACZ81_RS14980 or ACZ81_RS08480 or ACZ81_RS19825 or ACZ81_RS18235 or ACZ81_RS15455 or ACZ81_RS00775 | -
4 5 dihydro 4 hydroxy 5 S glutathionyl benzoapyrene glutathione lyase epoxide forming | GSH + Benzo[a]pyrene-4,5-oxide <-> 4,5-Dihydro-4-hydroxy-5-S-glutathionyl-benzo[a]pyrene | cytosol_0 | 2.5.1.18 | ACZ81_RS19825 or ACZ81_RS18235 or ACZ81_RS15455 or ACZ81_RS00775 or ACZ81_RS14980 or ACZ81_RS08480 | -

Genes: ACZ81_RS15455, ACZ81_RS00775, ACZ81_RS19825, ACZ81_RS18235, ACZ81_RS14980, ACZ81_RS08480, ACZ81_RS02770, ACZ81_RS07000, ACZ81_RS01595, ACZ81_RS08955, ACZ81_RS11285, ACZ81_RS15075, ACZ81_RS15785